Steroid biosynthesis in Saccharomyces cerevisiae S288C
Subsystem of The Consensus Genome-Scale Metabolic Model of Yeast (hongzhonglu/digital_cell_course), a genome-scale metabolic model of Saccharomyces cerevisiae S288C. It holds 31 reactions and 17 genes.

reaction | equation | compartment | EC | gene rule | PMID
r_0126: acyl-CoA:sterol acyltransferase (oleoyl-CoA:episterol), ER membrane | oleoyl-CoA + episterol <-> coenzyme A + episteryl oleate | endoplasmic reticulum membrane | 2.3.1.26 | ARE1 | 10672016
r_0127: acyl-CoA:sterol acyltransferase (oleoyl-CoA:ergosterol), ER membrane | oleoyl-CoA + ergosterol -> coenzyme A + ergosteryl oleate | endoplasmic reticulum membrane | 2.3.1.26 | ARE1 or ARE2 | 10672016
r_0128: acyl-CoA:sterol acyltransferase (oleoyl-CoA:fecosterol), ER membrane | oleoyl-CoA + fecosterol <-> coenzyme A + fecosteryl oleate | endoplasmic reticulum membrane | 2.3.1.26 | ARE1 | 10672016
r_0129: acyl-CoA:sterol acyltransferase (oleoyl-CoA:lanosterol), ER membrane | oleoyl-CoA + lanosterol -> coenzyme A + lanosteryl oleate | endoplasmic reticulum membrane | 2.3.1.26 | ARE1 | 10672016
r_0130: acyl-CoA:sterol acyltransferase (oleoyl-CoA:zymosterol), ER membrane | oleoyl-CoA + zymosterol <-> coenzyme A + zymosteryl oleate | endoplasmic reticulum membrane | 2.3.1.26 | ARE1 | 10672016
r_0131: acyl-CoA:sterol acyltransferase (palmitoleoyl-CoA:episterol), ER membrane | palmitoleoyl-CoA(4-) + episterol <-> coenzyme A + episteryl palmitoleate | endoplasmic reticulum membrane | 2.3.1.26 | ARE1 | 10672016
r_0132: acyl-CoA:sterol acyltransferase (palmitoleoyl-CoA:ergosterol), ER membrane | palmitoleoyl-CoA(4-) + ergosterol <-> coenzyme A + ergosteryl palmitoleate | endoplasmic reticulum membrane | 2.3.1.26 | ARE1 or ARE2 | 10672016
r_0133: acyl-CoA:sterol acyltransferase (palmitoleoyl-CoA:fecosterol), ER membrane | palmitoleoyl-CoA(4-) + fecosterol <-> coenzyme A + fecosteryl palmitoleate | endoplasmic reticulum membrane | 2.3.1.26 | ARE1 | 10672016
r_0134: acyl-CoA:sterol acyltransferase (palmitoleoyl-CoA:lanosterol), ER membrane | palmitoleoyl-CoA(4-) + lanosterol <-> coenzyme A + lanosteryl palmitoleate | endoplasmic reticulum membrane | 2.3.1.26 | ARE1 | 10672016
r_0135: acyl-CoA:sterol acyltransferase (palmitoleoyl-CoA:zymosterol), ER membrane | palmitoleoyl-CoA(4-) + zymosterol <-> coenzyme A + zymosteryl palmitoleate | endoplasmic reticulum membrane | 2.3.1.26 | ARE1 | 10672016
r_0244: C-s24 sterol reductase | ergosta-5,7,22,24(28)-tetraen-3beta-ol + H+ + NADPH -> ergosterol + NADP(+) | endoplasmic reticulum | 1.3.1.71 | ERG4 | -
r_0698: lanosterol synthase | (S)-2,3-epoxysqualene -> lanosterol | cytoplasm | 5.4.99.7 | ERG7 | -
r_0317: cytochrome P450 lanosterol 14-alpha-demethylase (NADP) | 2 H+ + lanosterol + 3 NADPH + 3 oxygen -> 4,4-dimethyl-5alpha-cholesta-8,14,24-trien-3beta-ol + formate + 4 H2O + 3 NADP(+) | cytoplasm | 1.14.13.70, 1.6.2.4 | ERG11 and NCP1 | 10622712
r_0231: C-14 sterol reductase | 4,4-dimethyl-5alpha-cholesta-8,14,24-trien-3beta-ol + H+ + NADPH -> 14-demethyllanosterol + NADP(+) | cytoplasm | 1.3.1.70 | ERG24 | -
r_0241: C-4 sterol methyl oxidase (4,4-dimethylzymosterol) | 14-demethyllanosterol [cytoplasm] + 5 H+ [cytoplasm] + 3 oxygen [cytoplasm] + 6 Ferrocytochrome b5 [endoplasmic reticulum membrane] -> 4beta-methylzymosterol-4alpha-carboxylic acid [cytoplasm] + 4 H2O [cytoplasm] + 6 Ferricytochrome b5 [endoplasmic reticulum membrane] | several | 1.14.13.72 | ERG25 | -
r_0235: C-3 sterol dehydrogenase (4-methylzymosterol) | 4beta-methylzymosterol-4alpha-carboxylic acid + NAD -> 3-dehydro-4-methylzymosterol + carbon dioxide + NADH | cytoplasm | 1.1.1.170 | ERG26 | -
r_0236: C-3 sterol keto reductase (4-methylzymosterol) | 3-dehydro-4-methylzymosterol + H+ + NADPH -> 4alpha-methylzymosterol + NADP(+) | cytoplasm | 1.1.1.270 | ERG27 | -
r_0238: C-4 methyl sterol oxidase | 4alpha-methylzymosterol + H+ + NADPH + oxygen -> H2O + NADP(+) + zymosterol intermediate 1a | cytoplasm | 1.14.13.72 | ERG25 | -
r_0234: C-3 sterol dehydrogenase | NADP(+) + zymosterol intermediate 1c -> carbon dioxide + NADPH + zymosterol intermediate 2 | cytoplasm | 1.1.1.170 | ERG26 | 22194828
r_0237: C-3 sterol keto reductase (zymosterol) | H+ + NADPH + zymosterol intermediate 2 -> NADP(+) + zymosterol | cytoplasm | 1.1.1.270 | ERG27 | -
r_0986: S-adenosyl-methionine delta-24-sterol-c-methyltransferase | S-adenosyl-L-methionine + zymosterol -> fecosterol + H+ + S-adenosyl-L-homocysteine | cytoplasm | 2.1.1.41 | ERG6 | -
r_0243: C-8 sterol isomerase | fecosterol -> episterol | cytoplasm | 5.-.-.- | ERG2 | -
r_0242: C-5 sterol desaturase | episterol + H+ + NADPH + oxygen -> ergosta-5,7,24(28)-trien-3beta-ol + 2 H2O + NADP(+) | cytoplasm | 1.14.19.20 | ERG3 | -
r_1682: cholestenol delta-isomerase, lumped reaction | oxygen + S-adenosyl-L-methionine + zymosterol -> ergosta-5,7,22,24(28)-tetraen-3beta-ol + H+ + 2 H2O + S-adenosyl-L-homocysteine | cytoplasm | - | - | -
r_0239: C-4 methyl sterol oxidase | H+ + NADPH + oxygen + zymosterol intermediate 1a -> 2 H2O + NADP(+) + zymosterol intermediate 1b | cytoplasm | 1.14.13.72 | ERG25 | -
r_0240: C-4 methyl sterol oxidase | NADPH + oxygen + zymosterol intermediate 1b -> H2O + NADP(+) + zymosterol intermediate 1c | cytoplasm | 1.14.13.72 | ERG25 | 22194828
r_1010: squalene epoxidase (NAD) | H+ + NADH + oxygen + squalene -> (S)-2,3-epoxysqualene + H2O + NAD | endoplasmic reticulum | 1.14.14.17 | ERG1 | 10622712
r_1011: squalene epoxidase (NADP) | H+ + NADPH + oxygen + squalene -> (S)-2,3-epoxysqualene + H2O + NADP(+) | endoplasmic reticulum | 1.14.14.17 | ERG1 | 10622712
r_1012: squalene synthase | 2 farnesyl diphosphate + H+ + NADPH -> 2 diphosphate + NADP(+) + squalene | cytoplasm | 2.5.1.21 | ERG9 | -
r_3252: ergosteryl ester hydrolase (16:1), lipid particle | ergosteryl palmitoleate + H2O -> ergosterol + H+ + palmitoleate | lipid particle | 3.1.1.13 | TGL1 or YEH1 | 16835446, 14640980
r_3253: ergosteryl ester hydrolase (18:1), lipid particle | H2O + ergosteryl oleate -> ergosterol + H+ + oleate | lipid particle | 3.1.1.13 | TGL1 or YEH1 | 16835446, 14640980

Genes: ARE1, ARE2, ERG24, ERG26, ERG27, ERG25, ERG3, ERG2, ERG4, ERG11, NCP1, ERG7, ERG6, ERG1, ERG9, TGL1, YEH1